Butirosin and neomycin biosynthesis in Stenotrophomonas maltophilia (strain K279a)
Subsystem of Path2Models BMID000000141348, a genome-scale metabolic model of Stenotrophomonas maltophilia (strain K279a). It holds 3 reactions and 13 genes.
The model assigns no subsystems; reactions are grouped by the KEGG pathway of their KEGG reaction, so a group may be only a fragment of its pathway. Arrows are two-way because the pipeline did not curate directions.

1. ATP:D-glucose 6-phosphotransferase (MNXR2720_i), EC 2.7.1.1, 2.7.1.2
   H(+) + beta-D-glucose 6-phosphate(2-) + ADP ⇌ ATP + D-glucopyranose  (intracellular)
   Genes: Smlt1792 or Smlt2172 or Smlt4025
   KEGG R00299

2. FMNH2:NADP+ oxidoreductase (MNXR55424_i), EC 1.5.1.-, 1.5.1.29, 1.5.1.38, 1.5.1.39
   2 H(+) + flavin mononucleotide + NADPH ⇌ FMNH2 + NADP(+)  (intracellular)
   Genes: Smlt2100 or Smlt2584 or MetaCyc_GJE8_2043_MONOMER or MetaCyc_GJE8_2503_MONOMER or MetaCyc_GJE8_2516_MONOMER or MetaCyc_GJE8_2734_MONOMER or MetaCyc_GJE8_3099_MONOMER
   KEGG R05706

3. FMNH2:NAD+ oxidoreductase (MNXR55427_i), EC 1.5.1.-, 1.5.1.29, 1.5.1.39, 1.5.1.41, 1.5.1.42
   2 H(+) + NADH(2-) + flavin mononucleotide ⇌ FMNH2 + NAD(+)  (intracellular)
   Genes: Smlt2100 or Smlt2584 or MetaCyc_GJE8_239_MONOMER or MetaCyc_GJE8_2881_MONOMER or MetaCyc_GJE8_3849_MONOMER
   KEGG R05705

Genes: Smlt1792, Smlt2172, Smlt4025, Smlt2100, Smlt2584, MetaCyc_GJE8_2043_MONOMER, MetaCyc_GJE8_2503_MONOMER, MetaCyc_GJE8_2516_MONOMER, MetaCyc_GJE8_2734_MONOMER, MetaCyc_GJE8_3099_MONOMER, MetaCyc_GJE8_239_MONOMER, MetaCyc_GJE8_2881_MONOMER, MetaCyc_GJE8_3849_MONOMER